akk_GCF_018847155.1 (Zhangjyfree/fast-mic-manuscript): pyridoxal 5'-phosphate salvage I
Organism: an organism or community that the file does not name
5 reactions and 1 gene.

1. Pyridoxamine-5'-phosphate:oxygen oxidoreductase (deaminating), EC 1.4.3.5
   H2O + O2 + Pyridoxamine phosphate → H2O2 + NH3 + Pyridoxal phosphate  (cytosol)
   Genes: NZ_CP072024_1_446

2. pyridoxine 5'-phosphate oxidase (anaerboic, EC 1.4.3.5
   NAD + Pyridoxine phosphate ⇌ H+ + NADH + Pyridoxal phosphate  (cytosol)
   Genes: NZ_CP072024_1_446

3. Pyridoxine 5-phosphate:oxygen oxidoreductase (deaminating), EC 1.4.3.5
   O2 + Pyridoxine phosphate → H2O2 + Pyridoxal phosphate  (cytosol)
   Genes: NZ_CP072024_1_446

4. Pyridoxamine:oxygen oxidoreductase (deaminating), EC 1.4.3.5
   H2O + O2 + PM → H2O2 + NH3 + Pyridoxal  (cytosol)
   Genes: NZ_CP072024_1_446

5. Pyridoxine:oxygen oxidoreductase (deaminating), EC 1.4.3.5
   O2 + Pyridoxol → H2O2 + Pyridoxal  (cytosol)
   Genes: NZ_CP072024_1_446